One subsystem of Path2Models BMID000000141851, a genome-scale metabolic model of Opitutus terrae (strain DSM 11246 / PB90-1): 3 reactions and 6 genes.
The model assigns no subsystems; reactions are grouped by the KEGG pathway of their KEGG reaction, so a group may be only a fragment of its pathway. Arrows are two-way because the pipeline did not curate directions.

1. L-Phenylalanine:2-oxoglutarate aminotransferase, EC 2.6.1.1, 2.6.1.24, 2.6.1.42, 2.6.1.5, 2.6.1.57, 2.6.1.58, 2.6.1.60, 2.6.1.7, 2.6.1.9
   2-oxoglutarate + L-phenylalanine ⇌ keto-phenylpyruvate + L-glutamate  (intracellular)
   Genes: Oter_0189 or Oter_1594 or Oter_3740

2. L-phenylalanine:pyruvate aminotransferase, EC 2.6.1.58
   pyruvate + L-phenylalanine ⇌ keto-phenylpyruvate + L-alanine zwitterion  (intracellular)
   Genes: Oter_0189 or Oter_1594 or Oter_3740

3. putrescine:putrescine 4-aminobutyltransferase (ammonia-forming), EC 2.5.1.44
   NH4(+) + sym-homospermidinium(3+) ⇌ 2 putrescine  (intracellular)
   Genes: Oter_0694 or MetaCyc_GHBR_703_MONOMER or MetaCyc_GHBR_2675_MONOMER

Genes: Oter_0189, Oter_1594, Oter_3740, Oter_0694, MetaCyc_GHBR_703_MONOMER, MetaCyc_GHBR_2675_MONOMER

Subsystem: Tropane, piperidine and pyridine alkaloid biosynthesis